One subsystem of E. coli iJR904 (bioasp/meneco-pp), a genome-scale metabolic model of an organism or community that the file does not name: 7 reactions.
The model file names no subsystems; reactions are grouped by the subsystem or pathway that their identifiers have in BiGG, VMH, KEGG or MetaCyc, so a group may be only a fragment of its pathway.

1. Imidazoleglycerol-phosphate dehydratase, EC 4.2.1.19
   D-erythro-1-(Imidazol-4-yl)glycerol 3-phosphate -> 3-(Imidazol-4-yl)-2-oxopropyl phosphate + H2O  (cytosol)

2. Histidinol-phosphate transaminase, EC 2.6.1.9
   glu-L + 3-(Imidazol-4-yl)-2-oxopropyl phosphate -> 2-Oxoglutarate + L-Histidinol phosphate  (cytosol)

3. Histidinol-phosphatase, EC 3.1.3.15
   H2O + L-Histidinol phosphate -> Phosphate + L-Histidinol  (cytosol)

4. Phosphoribosyl-ATP pyrophosphatase, EC 3.6.1.31
   H2O + 1-(5-Phosphoribosyl)-ATP -> 1-(5-Phosphoribosyl)-AMP + H+ + Diphosphate  (cytosol)

5. Phosphoribosyl-AMP cyclohydrolase, EC 3.5.4.19
   H2O + 1-(5-Phosphoribosyl)-AMP -> 1-(5-Phosphoribosyl)-5-[(5-phosphoribosylamino)methylideneamino]imidazole-4-carboxamide  (cytosol)

6. 1-(5-phosphoribosyl)-5-[(5-phosphoribosylamino)methylideneamino)imidazole-4-carboxamide isomerase, EC 5.3.1.16
   1-(5-Phosphoribosyl)-5-[(5-phosphoribosylamino)methylideneamino]imidazole-4-carboxamide <-> 5-[(5-phospho-1-deoxyribulos-1-ylamino)methylideneamino]-1-(5-phosphoribosyl)imidazole-4-carboxamide  (cytosol)

7. Phosphoribosylpyrophosphate synthetase, EC 2.7.6.1
   ATP C10H12N5O13P3 + Alpha-D-Ribose 5-phosphate <-> H+ + AMP C10H12N5O7P + 5-Phospho-alpha-D-ribose 1-diphosphate  (cytosol)

Subsystem: Histidine metabolism